Pathway: Metabolic pathways - Ruoffia tabacinasalis (part 2 of 3)
KEGG pathway rtf01100
Organism: Ruoffia tabacinasalis (Prokaryotes > Bacteria > Bacilli > Ruoffia)
Projected from a reference pathway through KEGG orthologs, so not all of it need apply to this organism.
Only part of this genome's gene assignments is listed here.

Histidine biosynthesis, PRPP => histidine (module M00026, partly present):
8. L-Histidinol phosphate <=> L-Histidinol. L-Histidinol phosphate + H2O <=> L-Histidinol + Orthophosphate (R03013, EC 3.1.3.15). Catalysed by histidinol-phosphatase (PHP family): VQP54_10495, VQP54_11425.
9. L-Histidinol <=> L-Histidinal. L-Histidinol + NAD+ <=> L-Histidinal + NADH + H+ (R03012, EC 1.1.1.23). Catalysed by histidinol dehydrogenase: hisD (VQP54_10465).
10. L-Histidinal <=> L-Histidine. L-Histidinal + H2O + NAD+ <=> L-Histidine + NADH + H+ (R01163, EC 1.1.1.23). Catalysed by histidinol dehydrogenase: hisD.

Pimeloyl-ACP biosynthesis, BioC-BioH pathway, malonyl-ACP => pimeloyl-ACP (module M00572, partly present):
1. Malonyl-[acyl-carrier protein] <=> Malonyl-[acp] methyl ester. Reaction R09543.
2. Malonyl-[acp] methyl ester <=> 3-Ketoglutaryl-[acp] methyl ester. Malonyl-[acp] methyl ester + Malonyl-[acyl-carrier protein] <=> 3-Ketoglutaryl-[acp] methyl ester + CO2 + Acyl-carrier protein (R10115, EC 2.3.1.179). Catalysed by 3-oxoacyl-[acyl-carrier-protein] synthase II: fabF.
3. 3-Ketoglutaryl-[acp] methyl ester <=> 3-Hydroxyglutaryl-[acp] methyl ester. 3-Ketoglutaryl-[acp] methyl ester + NADPH + H+ <=> 3-Hydroxyglutaryl-[acp] methyl ester + NADP+ (R10116, EC 1.1.1.100). Catalysed by 3-oxoacyl-[acyl-carrier protein] reductase: fabG.
4. 3-Hydroxyglutaryl-[acp] methyl ester <=> Enoylglutaryl-[acp] methyl ester. 3-Hydroxyglutaryl-[acp] methyl ester <=> Enoylglutaryl-[acp] methyl ester + H2O (R10117, EC 4.2.1.59). Catalysed by 3-hydroxyacyl-[acyl-carrier-protein] dehydratase: fabZ.
5. Enoylglutaryl-[acp] methyl ester <=> Glutaryl-[acp] methyl ester. Reaction R10118.
6. Glutaryl-[acp] methyl ester <=> 3-Ketopimeloyl-[acp] methyl ester. Glutaryl-[acp] methyl ester + Malonyl-[acyl-carrier protein] <=> 3-Ketopimeloyl-[acp] methyl ester + CO2 + Acyl-carrier protein (R10119, EC 2.3.1.179). Catalysed by 3-oxoacyl-[acyl-carrier-protein] synthase II: fabF.
7. 3-Ketopimeloyl-[acp] methyl ester <=> 3-Hydroxypimeloyl-[acp] methyl ester. 3-Ketopimeloyl-[acp] methyl ester + NADPH + H+ <=> 3-Hydroxypimeloyl-[acp] methyl ester + NADP+ (R10120, EC 1.1.1.100). Catalysed by 3-oxoacyl-[acyl-carrier protein] reductase: fabG.
8. 3-Hydroxypimeloyl-[acp] methyl ester <=> Enoylpimeloyl-[acp] methyl ester. 3-Hydroxypimeloyl-[acp] methyl ester <=> Enoylpimeloyl-[acp] methyl ester + H2O (R10121, EC 4.2.1.59). Catalysed by 3-hydroxyacyl-[acyl-carrier-protein] dehydratase: fabZ.
9. Enoylpimeloyl-[acp] methyl ester <=> Pimeloyl-[acyl-carrier protein] methyl ester. Reaction R10122.
10. Pimeloyl-[acyl-carrier protein] methyl ester <=> Pimeloyl-[acyl-carrier protein]. Reaction R09725.

Shikimate pathway, phosphoenolpyruvate + erythrose-4P => chorismate (module M00022, partly present):
1. Phosphoenolpyruvate + D-Erythrose 4-phosphate <=> 2-Dehydro-3-deoxy-D-arabino-heptonate 7-phosphate. Phosphoenolpyruvate + D-Erythrose 4-phosphate + H2O <=> 2-Dehydro-3-deoxy-D-arabino-heptonate 7-phosphate + Orthophosphate (R01826, EC 2.5.1.54). Catalysed by 3-deoxy-7-phosphoheptulonate synthase: aroF (VQP54_01395).
2. 2-Dehydro-3-deoxy-D-arabino-heptonate 7-phosphate <=> 3-Dehydroquinate. 2-Dehydro-3-deoxy-D-arabino-heptonate 7-phosphate <=> 3-Dehydroquinate + Orthophosphate (R03083, EC 4.2.3.4). Catalysed by 3-dehydroquinate synthase: aroB (VQP54_01390).
3. 3-Dehydroquinate <=> 3-Dehydroshikimate. 3-Dehydroquinate <=> 3-Dehydroshikimate + H2O (R03084, EC 4.2.1.10). Catalysed by 3-dehydroquinate dehydratase I: aroD (VQP54_05575).
4. 3-Dehydroshikimate <=> Shikimate. Reaction R02413.
5. Shikimate <=> Shikimate 3-phosphate. Reaction R02412.
6. Shikimate 3-phosphate <=> 5-O-(1-Carboxyvinyl)-3-phosphoshikimate. Phosphoenolpyruvate + Shikimate 3-phosphate <=> Orthophosphate + 5-O-(1-Carboxyvinyl)-3-phosphoshikimate (R03460, EC 2.5.1.19). Catalysed by 3-phosphoshikimate 1-carboxyvinyltransferase: aroA (VQP54_01375).
7. 5-O-(1-Carboxyvinyl)-3-phosphoshikimate <=> Chorismate. 5-O-(1-Carboxyvinyl)-3-phosphoshikimate <=> Chorismate + Orthophosphate (R01714, EC 4.2.3.5). Catalysed by chorismate synthase: aroC (VQP54_01380).

Gluconeogenesis, oxaloacetate => fructose-6P (module M00003, partly present):
1. Oxaloacetate <=> Phosphoenolpyruvate. ATP + Oxaloacetate <=> ADP + Phosphoenolpyruvate + CO2 (R00341, EC 4.1.1.49). Catalysed by phosphoenolpyruvate carboxykinase (ATP): VQP54_03545.
2. Phosphoenolpyruvate <=> 2-Phospho-D-glycerate. 2-Phospho-D-glycerate <=> Phosphoenolpyruvate + H2O (R00658, EC 4.2.1.11). Catalysed by enolase 1/2/3: eno (VQP54_11415).
3. 2-Phospho-D-glycerate <=> 3-Phospho-D-glycerate (R01518, EC 5.4.2.12). Catalysed by 2,3-bisphosphoglycerate-independent phosphoglycerate mutase: gpmI (VQP54_11410).
4. 3-Phospho-D-glycerate <=> 3-Phospho-D-glyceroyl phosphate. Reaction R01512.
5. 3-Phospho-D-glyceroyl phosphate <=> D-Glyceraldehyde 3-phosphate. D-Glyceraldehyde 3-phosphate + Orthophosphate + NAD+ <=> 3-Phospho-D-glyceroyl phosphate + NADH + H+ (R01061, EC 1.2.1.12). Catalysed by glyceraldehyde 3-phosphate dehydrogenase (phosphorylating): gap (VQP54_11395).
6. D-Glyceraldehyde 3-phosphate <=> Glycerone phosphate (R01015, EC 5.3.1.1). Catalysed by triosephosphate isomerase (TIM): tpiA (VQP54_11405).
7. Glycerone phosphate + D-Glyceraldehyde 3-phosphate <=> D-Fructose 1,6-bisphosphate. Reaction R01068.
8. D-Fructose 1,6-bisphosphate <=> D-Fructose 6-phosphate. Reaction R00762.

C10-C20 isoprenoid biosynthesis, bacteria (module M00364, partly present):
1. Dimethylallyl diphosphate + Isopentenyl diphosphate <=> Geranyl diphosphate. Dimethylallyl diphosphate + Isopentenyl diphosphate <=> Diphosphate + Geranyl diphosphate (R01658, EC 2.5.1.1). Catalysed by geranylgeranyl diphosphate synthase, type II: VQP54_11550.
2. Geranyl diphosphate + Isopentenyl diphosphate <=> trans,trans-Farnesyl diphosphate. Geranyl diphosphate + Isopentenyl diphosphate <=> Diphosphate + trans,trans-Farnesyl diphosphate (R02003, EC 2.5.1.10). Catalysed by geranylgeranyl diphosphate synthase, type II: VQP54_11550.
3. trans,trans-Farnesyl diphosphate + Isopentenyl diphosphate <=> Geranylgeranyl diphosphate. trans,trans-Farnesyl diphosphate + Isopentenyl diphosphate <=> Diphosphate + Geranylgeranyl diphosphate (R02061, EC 2.5.1.29). Catalysed by geranylgeranyl diphosphate synthase, type II: VQP54_11550.

Pyrimidine ribonucleotide biosynthesis, UMP => UDP/UTP,CDP/CTP (module M00052, partly present):
1. UMP <=> UDP. ATP + UMP <=> ADP + UDP (R00158, EC 2.7.4.22). Catalysed by uridylate kinase: pyrH (VQP54_01820).
2. UDP <=> UTP. ATP + UDP <=> ADP + UTP (R00156, EC 2.7.4.6). Catalysed by nucleoside-diphosphate kinase: ndk.
3. UTP <=> CTP. Reaction R00571 or R00573.
4. CTP <=> CDP. ATP + CDP <=> ADP + CTP (R00570, EC 2.7.4.6). Catalysed by nucleoside-diphosphate kinase: ndk.

Threonine biosynthesis, aspartate => homoserine => threonine (module M00018, partly present):
1. L-Aspartate <=> 4-Phospho-L-aspartate. Reaction R00480 (VQP54_03905), as in step 1 of module M00527.
2. 4-Phospho-L-aspartate <=> L-Aspartate 4-semialdehyde. Reaction R02291.
3. L-Aspartate 4-semialdehyde <=> L-Homoserine. Reaction R01773 or R01775.
4. L-Homoserine <=> O-Phospho-L-homoserine. ATP + L-Homoserine <=> ADP + O-Phospho-L-homoserine (R01771, EC 2.7.1.39). Catalysed by homoserine kinase: thrB (VQP54_03895).
5. O-Phospho-L-homoserine <=> L-Threonine. O-Phospho-L-homoserine + H2O <=> L-Threonine + Orthophosphate (R01466, EC 4.2.3.1). Catalysed by threonine synthase: thrC (VQP54_04490).

Isoleucine biosynthesis, pyruvate => 2-oxobutanoate (module M00535, partly present):
1. Pyruvate <=> (R)-2-Methylmalate. Reaction R07399.
2. (R)-2-Methylmalate <=> 2-Methylmaleate. (R)-2-Methylmalate <=> 2-Methylmaleate + H2O (R03896, EC 4.2.1.35). Catalysed by 3-isopropylmalate/(R)-2-methylmalate dehydratase large subunit: leuC (VQP54_08075); 3-isopropylmalate/(R)-2-methylmalate dehydratase small subunit: leuD (VQP54_08080).
3. 2-Methylmaleate <=> D-erythro-3-Methylmalate. 2-Methylmaleate + H2O <=> D-erythro-3-Methylmalate (R03898, EC 4.2.1.35). Catalysed by 3-isopropylmalate/(R)-2-methylmalate dehydratase large subunit: leuC; 3-isopropylmalate/(R)-2-methylmalate dehydratase small subunit: leuD.
4. D-erythro-3-Methylmalate <=> 2-Oxobutanoate. 2-Oxobutanoate + CO2 + NADH + H+ <=> D-erythro-3-Methylmalate + NAD+ (R00994, EC 1.1.1.85). Catalysed by 3-isopropylmalate dehydrogenase: leuB (VQP54_08070).

Leucine biosynthesis, 2-oxoisovalerate => 2-oxoisocaproate (module M00432, partly present):
1. 3-Methyl-2-oxobutanoic acid + Acetyl-CoA <=> alpha-Isopropylmalate. Reaction R01213.
2. alpha-Isopropylmalate => (2R,3S)-3-Isopropylmalate. alpha-Isopropylmalate <=> 2-Isopropylmaleate + H2O (R03968, EC 4.2.1.33). Catalysed by 3-isopropylmalate/(R)-2-methylmalate dehydratase large subunit: leuC; 3-isopropylmalate/(R)-2-methylmalate dehydratase small subunit: leuD. Then: (2R,3S)-3-Isopropylmalate <=> 2-Isopropylmaleate + H2O (R04001, EC 4.2.1.33). Catalysed by 3-isopropylmalate/(R)-2-methylmalate dehydratase large subunit: leuC; 3-isopropylmalate/(R)-2-methylmalate dehydratase small subunit: leuD.
3. (2R,3S)-3-Isopropylmalate <=> 4-Methyl-2-oxopentanoate. (2R,3S)-3-Isopropylmalate + NAD+ <=> (2S)-2-Isopropyl-3-oxosuccinate + NADH + H+ (R04426, EC 1.1.1.85). Catalysed by 3-isopropylmalate dehydrogenase: leuB. Then: 4-Methyl-2-oxopentanoate + CO2 <=> (2S)-2-Isopropyl-3-oxosuccinate (R01652). Non-enzymatic.

Ornithine-ammonia cycle (module M00978, partly present):
1. Ammonia <=> L-Glutamine. ATP + L-Glutamate + Ammonia <=> ADP + Orthophosphate + L-Glutamine (R00253, EC 6.3.1.2). Catalysed by glutamine synthetase: glnA (VQP54_05755), glnA (VQP54_06620).
2. L-Glutamine <=> Carbamoyl phosphate. Reaction R00575.
3. Carbamoyl phosphate <=> L-Citrulline. Carbamoyl phosphate + L-Ornithine <=> Orthophosphate + L-Citrulline (R01398, EC 2.1.3.3). Catalysed by ornithine carbamoyltransferase: argF (VQP54_10520).
4. L-Citrulline <=> N-(L-Arginino)succinate. Reaction R01954.
5. N-(L-Arginino)succinate <=> L-Arginine. N-(L-Arginino)succinate <=> Fumarate + L-Arginine (R01086, EC 4.3.2.1). Catalysed by argininosuccinate lyase: argH (VQP54_04695).
6. L-Arginine <=> CO2 + Ammonia. Reaction R13308.

Phenylalanine biosynthesis, chorismate => phenylpyruvate => phenylalanine (module M00024, partly present):
1. Chorismate <=> Prephenate (R01715, EC 5.4.99.5). Catalysed by chorismate mutase: VQP54_02550; chorismate mutase / prephenate dehydratase: VQP54_11220.
2. Prephenate <=> Phenylpyruvate. Prephenate <=> Phenylpyruvate + H2O + CO2 (R01373, EC 4.2.1.51). Catalysed by chorismate mutase / prephenate dehydratase: VQP54_11220.
3. Phenylpyruvate <=> L-Phenylalanine. Reaction R00694.

Further reactions:
* Crotonoyl-CoA <=> (S)-3-Hydroxybutanoyl-CoA. (S)-3-Hydroxybutanoyl-CoA <=> Crotonoyl-CoA + H2O (R03026, EC 4.2.1.150). Catalysed by short-chain-enoyl-CoA hydratase: VQP54_09420.
* Acetyl-CoA <=> Malonyl-CoA. ATP + Acetyl-CoA + HCO3- <=> ADP + Orthophosphate + Malonyl-CoA (R00742, EC 6.4.1.2). Catalysed by acetyl-CoA carboxylase carboxyl transferase subunit beta: accD (VQP54_11650); acetyl-CoA carboxylase biotin carboxyl carrier protein: accB (VQP54_11635).
* Catechol <=> 2-Hydroxymuconate semialdehyde. Catechol + Oxygen <=> 2-Hydroxymuconate semialdehyde (R00816, EC 1.13.11.2). Catalysed by catechol 2,3-dioxygenase: VQP54_07685.
* 2-Hydroxy-2,4-pentadienoate <=> 4-Hydroxy-2-oxopentanoate. 2-Hydroxy-2,4-pentadienoate + H2O <=> 4-Hydroxy-2-oxopentanoate (R02601, EC 4.2.1.80). Catalysed by 2-keto-4-pentenoate hydratase: VQP54_04065.
* Acetaldehyde <=> Acetyl-CoA. Acetaldehyde + CoA + NAD+ <=> Acetyl-CoA + NADH + H+ (R00228, EC 1.2.1.10). Catalysed by acetaldehyde dehydrogenase / alcohol dehydrogenase: adhE (VQP54_03305).
* 4-Methylcatechol <=> 2-Hydroxy-5-methyl-cis,cis-muconic semialdehyde. 4-Methylcatechol + Oxygen <=> 2-Hydroxy-5-methyl-cis,cis-muconic semialdehyde (R05295, EC 1.13.11.2). Catalysed by catechol 2,3-dioxygenase: VQP54_07685.
* Pyruvate <=> Phosphoenolpyruvate. ATP + Pyruvate + Orthophosphate <=> AMP + Phosphoenolpyruvate + Diphosphate (R00206, EC 2.7.9.1). Catalysed by pyruvate, orthophosphate dikinase: ppdK (VQP54_02590).
* 7,8-Dihydroneopterin 3'-triphosphate <=> 7,8-Dihydroneopterin. 7,8-Dihydroneopterin 3'-triphosphate + 3 H2O <=> 7,8-Dihydroneopterin + 3 Orthophosphate (R04620, EC 3.1.3.1). Catalysed by alkaline phosphatase: VQP54_10770.
* L-Methionine <=> S-Adenosyl-L-methionine. Orthophosphate + Diphosphate + S-Adenosyl-L-methionine <=> ATP + L-Methionine + H2O (R00177, EC 2.5.1.6). Catalysed by S-adenosylmethionine synthetase: metK (VQP54_00135).
* 15-cis-Phytoene <=> all-trans-Phytofluene. 15-cis-Phytoene + Acceptor <=> all-trans-Phytofluene + Reduced acceptor (R09692, EC 1.3.99.28, 1.3.99.29, 1.3.99.31). Catalysed by phytoene desaturase: crtI (VQP54_08215).
* all-trans-Phytofluene <=> all-trans-zeta-Carotene. all-trans-Phytofluene + Acceptor <=> all-trans-zeta-Carotene + Reduced acceptor (R04787, EC 1.3.99.28, 1.3.99.29, 1.3.99.31). Catalysed by phytoene desaturase: crtI.
* all-trans-zeta-Carotene <=> all-trans-Neurosporene. all-trans-zeta-Carotene + Reduced acceptor + Oxygen <=> all-trans-Neurosporene + 2 H2O + Acceptor (R04798, EC 1.3.99.26, 1.3.99.28, 1.3.99.31). Catalysed by phytoene desaturase: crtI.
* all-trans-Neurosporene <=> Lycopene. all-trans-Neurosporene + Reduced acceptor + Oxygen <=> Lycopene + Acceptor + 2 H2O (R04800, EC 1.3.99.26, 1.3.99.31). Catalysed by phytoene desaturase: crtI.
* (R)-Mevalonate <=> (R)-5-Phosphomevalonate. ATP + (R)-Mevalonate <=> ADP + (R)-5-Phosphomevalonate (R02245, EC 2.7.1.36). Catalysed by mevalonate kinase: mvk (VQP54_04235).
* D-Fructose 6-phosphate <=> D-Fructose 1,6-bisphosphate. ATP + D-Fructose 6-phosphate <=> ADP + D-Fructose 1,6-bisphosphate (R00756, EC 2.7.1.11). Catalysed by 6-phosphofructokinase 1: pfkA (VQP54_00740).
* Glycine <=> L-Serine. 5,10-Methylenetetrahydrofolate + Glycine + H2O <=> Tetrahydrofolate + L-Serine (R00945, EC 2.1.2.1). Catalysed by glycine hydroxymethyltransferase: glyA (VQP54_02955).
* L-Glutamate <=> L-Glutamyl-tRNA(Glu). tRNA(Glu) + L-Glutamate + ATP <=> L-Glutamyl-tRNA(Glu) + Diphosphate + AMP (R05578, EC 6.1.1.24). Catalysed by nondiscriminating glutamyl-tRNA synthetase: gltX (VQP54_06525).
* Glycine <=> Ammonia. Glycine + Tetrahydrofolate + NAD+ <=> 5,10-Methylenetetrahydrofolate + Ammonia + CO2 + NADH + H+ (R01221, EC 1.4.1.27). Catalysed by glycine cleavage system P protein (glycine dehydrogenase) subunit 1: gcvPA (VQP54_03175); dihydrolipoyl dehydrogenase: lpdA (VQP54_11675); glycine cleavage system H protein: gcvH (VQP54_03180).
* Guanosine <=> alpha-D-Ribose 1-phosphate. Guanosine + Orthophosphate <=> Guanine + alpha-D-Ribose 1-phosphate (R02147, EC 2.4.2.1). Catalysed by purine-nucleoside phosphorylase: deoD (VQP54_01640).
* GTP <=> 2,5-Diamino-6-(5-phospho-D-ribosylamino)pyrimidin-4(3H)-one. GTP + 4 H2O <=> Formate + 2,5-Diamino-6-(5-phospho-D-ribosylamino)pyrimidin-4(3H)-one + 2 Orthophosphate (R00425, EC 3.5.4.25). Catalysed by 3,4-dihydroxy 2-butanone 4-phosphate synthase / GTP cyclohydrolase II: ribB (VQP54_08410).
* 2,5-Diamino-6-(5-phospho-D-ribosylamino)pyrimidin-4(3H)-one <=> 5-Amino-6-(5'-phosphoribosylamino)uracil. 2,5-Diamino-6-(5-phospho-D-ribosylamino)pyrimidin-4(3H)-one + H2O <=> 5-Amino-6-(5'-phosphoribosylamino)uracil + Ammonia (R03459, EC 3.5.4.26). Catalysed by diaminohydroxyphosphoribosylaminopyrimidine deaminase / 5-amino-6-(5-phosphoribosylamino)uracil reductase: ribD (VQP54_08400).
* 5-Amino-6-(5'-phosphoribosylamino)uracil <=> 5-Amino-6-(5'-phospho-D-ribitylamino)uracil. 5-Amino-6-(5'-phospho-D-ribitylamino)uracil + NADP+ <=> 5-Amino-6-(5'-phosphoribosylamino)uracil + NADPH + H+ (R03458, EC 1.1.1.193). Catalysed by diaminohydroxyphosphoribosylaminopyrimidine deaminase / 5-amino-6-(5-phosphoribosylamino)uracil reductase: ribD.
* D-Ribulose 5-phosphate <=> L-3,4-Dihydroxybutan-2-one 4-phosphate. D-Ribulose 5-phosphate <=> L-3,4-Dihydroxybutan-2-one 4-phosphate + Formate (R07281, EC 4.1.99.12). Catalysed by 3,4-dihydroxy 2-butanone 4-phosphate synthase / GTP cyclohydrolase II: ribB.
* 5-Amino-6-(1-D-ribitylamino)uracil + L-3,4-Dihydroxybutan-2-one 4-phosphate <=> 6,7-Dimethyl-8-(D-ribityl)lumazine. 5-Amino-6-(1-D-ribitylamino)uracil + L-3,4-Dihydroxybutan-2-one 4-phosphate <=> 6,7-Dimethyl-8-(D-ribityl)lumazine + 2 H2O + Orthophosphate (R04457, EC 2.5.1.78). Catalysed by 6,7-dimethyl-8-ribityllumazine synthase: ribE (VQP54_08415).
* Adenylyl-[sulfur-carrier protein] <=> Thiocarboxy-[sulfur-carrier protein]. [Enzyme]-S-sulfanylcysteine + Adenylyl-[sulfur-carrier protein] + Reduced acceptor <=> AMP + Thiocarboxy-[sulfur-carrier protein] + [Enzyme]-cysteine + Acceptor (R07461, EC 2.8.1.4). Catalysed by tRNA uracil 4-sulfurtransferase: thiI (VQP54_02730).
* 4-Amino-5-hydroxymethyl-2-methylpyrimidine diphosphate + 2-(2-Carboxy-4-methylthiazol-5-yl)ethyl phosphate <=> Thiamin monophosphate. 4-Amino-5-hydroxymethyl-2-methylpyrimidine diphosphate + 2-(2-Carboxy-4-methylthiazol-5-yl)ethyl phosphate <=> Thiamin monophosphate + Diphosphate + CO2 (R10712, EC 2.5.1.3). Catalysed by thiamine-phosphate pyrophosphorylase: thiE.
* L-Cystathionine <=> L-Homocysteine. L-Cystathionine + H2O <=> L-Homocysteine + Ammonia + Pyruvate (R01286, EC 4.4.1.13). Catalysed by cysteine-S-conjugate beta-lyase: VQP54_07195.
* L-Leucine <=> 4-Methyl-2-oxopentanoate. L-Leucine + 2-Oxoglutarate <=> 4-Methyl-2-oxopentanoate + L-Glutamate (R01090, EC 2.6.1.42). Catalysed by branched-chain amino acid aminotransferase: VQP54_04070.
* Enzyme N6-(dihydrolipoyl)lysine <=> Enzyme N6-(lipoyl)lysine. Enzyme N6-(dihydrolipoyl)lysine + NAD+ <=> Enzyme N6-(lipoyl)lysine + NADH + H+ (R07618, EC 1.8.1.4). Catalysed by dihydrolipoyl dehydrogenase: lpdA.
* N-Acetyl-L-glutamate <=> N-Acetyl-L-glutamate 5-phosphate. ATP + N-Acetyl-L-glutamate <=> ADP + N-Acetyl-L-glutamate 5-phosphate (R02649, EC 2.7.2.8). Catalysed by acetylglutamate kinase: argB (VQP54_10505).
* N-Acetyl-L-glutamate 5-phosphate <=> N-Acetyl-L-glutamate 5-semialdehyde. N-Acetyl-L-glutamate 5-semialdehyde + Orthophosphate + NADP+ <=> N-Acetyl-L-glutamate 5-phosphate + NADPH + H+ (R03443, EC 1.2.1.38). Catalysed by N-acetyl-gamma-glutamyl-phosphate reductase: argC (VQP54_10515).
* Anthraniloyl-CoA <=> 2-Methylquinolin-4-ol. Anthraniloyl-CoA + 2 Malonyl-CoA <=> 2-Methylquinolin-4-ol + 3 CO2 + 3 CoA (R12049, EC 2.3.1.-). Catalysed by acyl carrier protein: VQP54_11610.
* Indoleglycerol phosphate <=> Indole. Indoleglycerol phosphate <=> Indole + D-Glyceraldehyde 3-phosphate (R02340, EC 4.2.1.20). Catalysed by tryptophan synthase alpha chain: trpA (VQP54_10270).
* 7-Carboxy-7-carbaguanine <=> 7-Cyano-7-carbaguanine. 2 ATP + Ammonia + 7-Carboxy-7-carbaguanine <=> 2 AMP + 2 Diphosphate + 7-Cyano-7-carbaguanine (R09978, EC 6.3.4.20). Catalysed by 7-cyano-7-deazaguanine synthase: queC (VQP54_01165).
* 7-Cyano-7-carbaguanine <=> 7-Aminomethyl-7-carbaguanine. 7-Aminomethyl-7-carbaguanine + 2 NADP+ <=> 7-Cyano-7-carbaguanine + 2 NADPH + 2 H+ (R07605, EC 1.7.1.13). Catalysed by 7-cyano-7-deazaguanine reductase: queF (VQP54_01160).
* Acetyl phosphate <=> Acetyl-CoA. Acetyl-CoA + Orthophosphate <=> CoA + Acetyl phosphate (R00230, EC 2.3.1.8). Catalysed by phosphate acetyltransferase: pta (VQP54_04340).
* 5,10-Methylenetetrahydrofolate <=> 5-Methyltetrahydrofolate. 5-Methyltetrahydrofolate + NAD+ <=> 5,10-Methylenetetrahydrofolate + NADH + H+ (R07168, EC 1.5.1.54). Catalysed by methylenetetrahydrofolate reductase (NADH): metF (VQP54_10165).
* 2-Oxo-3-hydroxy-4-phosphobutanoate <=> O-Phospho-4-hydroxy-L-threonine. O-Phospho-4-hydroxy-L-threonine + 2-Oxoglutarate <=> 2-Oxo-3-hydroxy-4-phosphobutanoate + L-Glutamate (R05085, EC 2.6.1.52). Catalysed by phosphoserine aminotransferase: serC (VQP54_06680).
* (R)-5-Phosphomevalonate <=> (R)-5-Diphosphomevalonate. ATP + (R)-5-Phosphomevalonate <=> ADP + (R)-5-Diphosphomevalonate (R03245, EC 2.7.4.2). Catalysed by phosphomevalonate kinase: VQP54_04245.
* (R)-5-Diphosphomevalonate <=> Isopentenyl diphosphate. ATP + (R)-5-Diphosphomevalonate <=> ADP + Orthophosphate + Isopentenyl diphosphate + CO2 (R01121, EC 4.1.1.33). Catalysed by diphosphomevalonate decarboxylase: mvaD (VQP54_04240).
* Inosine <=> Hypoxanthine. Inosine + Orthophosphate <=> Hypoxanthine + alpha-D-Ribose 1-phosphate (R01863, EC 2.4.2.1). Catalysed by purine-nucleoside phosphorylase: deoD.
* Thiamin monophosphate <=> Thiamine. Thiamin monophosphate + H2O <=> Thiamine + Orthophosphate (R02135, EC 3.1.3.1, 3.1.3.100). Catalysed by alkaline phosphatase: VQP54_10770; ribosome biogenesis GTPase / thiamine phosphate phosphatase: rsgA (VQP54_02120).
* 2-trans,6-trans-Farnesal <=> Farnesoic acid. 2-trans,6-trans-Farnesal + NAD+ + H2O <=> Farnesoic acid + NADH + H+ (R08146, EC 1.2.1.3). Catalysed by aldehyde dehydrogenase (NAD+): VQP54_10425.
* Carbamoyl phosphate <=> N-Carbamoyl-L-aspartate. Carbamoyl phosphate + L-Aspartate <=> Orthophosphate + N-Carbamoyl-L-aspartate (R01397, EC 2.1.3.2). Catalysed by aspartate carbamoyltransferase catalytic subunit: VQP54_10530.
* Orotate + 5-Phospho-alpha-D-ribose 1-diphosphate <=> Orotidine 5'-phosphate. Orotidine 5'-phosphate + Diphosphate <=> Orotate + 5-Phospho-alpha-D-ribose 1-diphosphate (R01870, EC 2.4.2.10). Catalysed by orotate phosphoribosyltransferase: pyrE (VQP54_07480).
* Orotidine 5'-phosphate <=> UMP. Orotidine 5'-phosphate <=> UMP + CO2 (R00965, EC 4.1.1.23). Catalysed by orotidine-5'-phosphate decarboxylase: pyrF (VQP54_07475).
* L-Threonine <=> 2-Oxobutanoate. L-Threonine <=> 2-Oxobutanoate + Ammonia (R00996, EC 4.3.1.19). Catalysed by threonine dehydratase: ilvA (VQP54_08015).
* 1-(2-Carboxyphenylamino)-1-deoxy-D-ribulose 5-phosphate <=> Indoleglycerol phosphate. 1-(2-Carboxyphenylamino)-1-deoxy-D-ribulose 5-phosphate <=> Indoleglycerol phosphate + CO2 + H2O (R03508, EC 4.1.1.48). Catalysed by indole-3-glycerol phosphate synthase: trpC (VQP54_10255).
* Indoleglycerol phosphate <=> L-Tryptophan. L-Serine + Indoleglycerol phosphate <=> L-Tryptophan + D-Glyceraldehyde 3-phosphate + H2O (R02722, EC 4.2.1.20). Catalysed by tryptophan synthase alpha chain: trpA.
* L-Serine <=> Pyruvate. L-Serine <=> Pyruvate + Ammonia (R00220, EC 4.3.1.19). Catalysed by threonine dehydratase: ilvA.
* 3-Aminopropanal <=> beta-Alanine. 3-Aminopropanal + NAD+ + H2O <=> beta-Alanine + NADH + H+ (R00904, EC 1.2.1.3). Catalysed by aldehyde dehydrogenase (NAD+): VQP54_10425.
* L-Glutamate + L-Cysteine <=> gamma-L-Glutamyl-L-cysteine. ATP + L-Glutamate + L-Cysteine <=> ADP + Orthophosphate + gamma-L-Glutamyl-L-cysteine (R00894, EC 6.3.2.2). Catalysed by glutamate---cysteine ligase: gshAB (VQP54_09645).
* N4-Acetylaminobutanal <=> 4-Acetamidobutanoate. N4-Acetylaminobutanal + NAD+ + H2O <=> 4-Acetamidobutanoate + NADH + H+ (R05050, EC 1.2.1.3). Catalysed by aldehyde dehydrogenase (NAD+): VQP54_10425.
* Glycine + Lipoylprotein <=> [Protein]-S8-aminomethyldihydrolipoyllysine + CO2 (R03425, EC 1.4.4.2). Catalysed by glycine cleavage system P protein (glycine dehydrogenase) subunit 1: gcvPA.
* Dihydrolipoylprotein <=> Lipoylprotein. Dihydrolipoylprotein + NAD+ <=> Lipoylprotein + NADH + H+ (R03815, EC 1.8.1.4). Catalysed by dihydrolipoyl dehydrogenase: lpdA.
* 2,5-Dioxopentanoate <=> 2-Oxoglutarate. 2,5-Dioxopentanoate + NADP+ + H2O <=> 2-Oxoglutarate + NADPH + H+ (R00264, EC 1.2.1.3). Catalysed by aldehyde dehydrogenase (NAD+): VQP54_10425.
* (S)-1-Pyrroline-5-carboxylate <=> L-Proline. L-Proline + NAD+ <=> (S)-1-Pyrroline-5-carboxylate + NADH + H+ (R01248, EC 1.5.1.2). Catalysed by pyrroline-5-carboxylate reductase: proC.
* 3-Phosphonooxypyruvate <=> O-Phospho-L-serine. O-Phospho-L-serine + 2-Oxoglutarate <=> 3-Phosphonooxypyruvate + L-Glutamate (R04173, EC 2.6.1.52). Catalysed by phosphoserine aminotransferase: serC.
* L-Arogenate <=> L-Phenylalanine. L-Arogenate <=> L-Phenylalanine + H2O + CO2 (R00691, EC 4.2.1.51). Catalysed by chorismate mutase / prephenate dehydratase: VQP54_11220.
* Starch <=> D-Glucose 1-phosphate. Starch + Orthophosphate <=> Amylose + D-Glucose 1-phosphate (R02111, EC 2.4.1.1). Catalysed by glycogen phosphorylase: VQP54_03420; pullulanase: pulA (VQP54_03585).
* D-Ribose 5-phosphate + D-Glyceraldehyde 3-phosphate + L-Glutamine <=> Pyridoxal phosphate. D-Ribose 5-phosphate + D-Glyceraldehyde 3-phosphate + L-Glutamine <=> Pyridoxal phosphate + L-Glutamate + 3 H2O + Orthophosphate (R10089, EC 4.3.3.6). Catalysed by pyridoxal 5'-phosphate synthase pdxS subunit: pdxS (VQP54_10205).
* 2-Oxoadipate <=> Glutaryl-CoA. 2-Oxoadipate + CoA + NAD+ <=> Glutaryl-CoA + CO2 + NADH + H+ (R01933, EC 1.2.1.-). Catalysed by dihydrolipoyl dehydrogenase: lpdA.
* Malonyl-[acyl-carrier protein] + Hexadecanoyl-[acp] <=> 3-Oxostearoyl-[acp]. Hexadecanoyl-[acp] + Malonyl-[acyl-carrier protein] <=> 3-Oxostearoyl-[acp] + Acyl-carrier protein + CO2 (R07762, EC 2.3.1.179). Catalysed by 3-oxoacyl-[acyl-carrier-protein] synthase II: fabF.
* 3-Oxostearoyl-[acp] <=> (3R)-3-Hydroxyoctadecanoyl-[acyl-carrier protein]. 3-Oxostearoyl-[acp] + NADPH + H+ <=> (3R)-3-Hydroxyoctadecanoyl-[acyl-carrier protein] + NADP+ (R07763, EC 1.1.1.100). Catalysed by 3-oxoacyl-[acyl-carrier protein] reductase: fabG.
* (3R)-3-Hydroxyoctadecanoyl-[acyl-carrier protein] <=> (2E)-Octadecenoyl-[acp]. (3R)-3-Hydroxyoctadecanoyl-[acyl-carrier protein] <=> (2E)-Octadecenoyl-[acp] + H2O (R07764, EC 2.3.1.-, 4.2.1.-). Catalysed by 3-hydroxyacyl-[acyl-carrier-protein] dehydratase: fabZ.
* (2E)-Octadecenoyl-[acp] <=> Octadecanoyl-[acyl-carrier protein]. (2E)-Octadecenoyl-[acp] + NADH + H+ <=> Octadecanoyl-[acyl-carrier protein] + NAD+ (R07765, EC 1.3.1.9). Catalysed by enoyl-[acyl-carrier protein] reductase II: fabK.
* CoA <=> Acyl-carrier protein. CoA + Apo-[acyl-carrier protein] <=> Adenosine 3',5'-bisphosphate + Acyl-carrier protein (R01625, EC 2.7.8.7). Catalysed by holo-[acyl-carrier protein] synthase: acpS (VQP54_07725).
* Propanoyl-CoA <=> Propanoyl phosphate. Propanoyl-CoA + Orthophosphate <=> Propanoyl phosphate + CoA (R00921, EC 2.3.1.8). Catalysed by phosphate acetyltransferase: pta.
* L-Glutamate <=> D-Glutamate (R00260, EC 5.1.1.3). Catalysed by glutamate racemase: racE (VQP54_00260).
* 2-Hydroxy-3-oxopropanoate <=> 2-Dehydro-3-deoxy-D-glucarate. 2-Hydroxy-3-oxopropanoate + Pyruvate <=> 2-Dehydro-3-deoxy-D-glucarate (R03277, EC 4.1.2.20). Catalysed by 2-dehydro-3-deoxyglucarate aldolase: VQP54_01115.
* Acetaldehyde <=> Acetate. Acetaldehyde + NAD+ + H2O <=> Acetate + NADH + H+ (R00710, EC 1.2.1.3). Catalysed by aldehyde dehydrogenase (NAD+): VQP54_10425.
* (S)-Lactate <=> Lactoyl-CoA. Lactoyl-CoA + Propanoate <=> (S)-Lactate + Propanoyl-CoA (R01449, EC 2.8.3.1). Catalysed by propionate CoA-transferase: VQP54_04785.
* Pyruvate <=> Acetyl phosphate. Pyruvate + Orthophosphate + Oxygen <=> Acetyl phosphate + Hydrogen peroxide + CO2 (R00207, EC 1.2.3.3). Catalysed by pyruvate oxidase: spxB (VQP54_10360).
* Acetyl phosphate <=> Acetate. Acetyl phosphate + H2O <=> Acetate + Orthophosphate (R00317, EC 3.6.1.7). Catalysed by acylphosphatase: VQP54_00630.
* Pyruvate <=> Acetyl-CoA. Pyruvate + CoA + NAD+ <=> Acetyl-CoA + CO2 + NADH + H+ (R00209, EC 1.2.1.104). Catalysed by pyruvate dehydrogenase E1 component subunit alpha: pdhA (VQP54_11660); dihydrolipoyl dehydrogenase: lpdA.
* Pyruvate <=> Acetyl-CoA. Acetyl-CoA + Formate <=> CoA + Pyruvate (R00212, EC 2.3.1.54). Catalysed by formate C-acetyltransferase: pflB (VQP54_03315).
* Pyruvate <=> (S)-Lactate. (S)-Lactate + NAD+ <=> Pyruvate + NADH + H+ (R00703, EC 1.1.1.27). Catalysed by L-lactate dehydrogenase: VQP54_04465.
* Pyruvate <=> L-Cysteine. L-Cysteine + H2O <=> Hydrogen sulfide + Pyruvate + Ammonia (R00782, EC 4.4.1.13). Catalysed by cysteine-S-conjugate beta-lyase: VQP54_07195.
* L-Cystine <=> Thiocysteine. L-Cystine + H2O <=> Pyruvate + Ammonia + Thiocysteine (R02408, EC 4.4.1.13). Catalysed by cysteine-S-conjugate beta-lyase: VQP54_07195.
* 2-Oxoglutarate <=> Succinyl-CoA. 2-Oxoglutarate + CoA + NAD+ <=> Succinyl-CoA + CO2 + NADH + H+ (R08549, EC 1.2.1.105). Catalysed by dihydrolipoyl dehydrogenase: lpdA.
* 2-Hydroxy-6-oxoocta-2,4,7-trienoate <=> 3-Vinylcatechol. 3-Vinylcatechol + Oxygen <=> 2-Hydroxy-6-oxoocta-2,4,7-trienoate (R05404, EC 1.13.11.2). Catalysed by catechol 2,3-dioxygenase: VQP54_07685.
